SRR9222242.asm1 (Gibbons-Lab/2021_microbiome_course_data): Purine metabolism
Organism: an organism or community that the file does not name
13 reactions and 7 genes.
The model file names no subsystems; reactions are grouped by the subsystem or pathway that their identifiers have in BiGG, VMH, KEGG or MetaCyc, so a group may be only a fragment of its pathway.

reaction | equation | compartment | EC | gene rule | PMID
DGTP:pyruvate 2-O-phosphotransferase, cytosol | DGDP + H+ + Phosphoenolpyruvate → DGTP + Pyruvate | cytosol | 2.7.1.40 | k141_69_22 | -
ANTDR | ATP + Reduced FMN → DATP + FMN C17H19N4O9P + H2O | cytosol | - | k141_21_3 | -
AP3S | ADP + ATP + 4 H+ → P1,P3-Bis(5-adenosyl) triphosphate + Diphosphate | cytosol | - | k141_63_18 | -
TPHAP | H2O + P1,P3-Bis(5-adenosyl) triphosphate → ADP + AMP + 5 H+ | cytosol | - | - | -
ATAH_1 | Allantoate + H2O ⇌ (-)-Ureidoglycolate + Urea | cytosol | - | - | -
Deoxyguanosine kinase | ATP + Deoxyguanosine → ADP + DGMP + H+ | cytosol | 2.7.1.113, 2.7.1.145, 2.7.1.74 | k141_98_174 | -
GDPDPKE | ATP + GTP + 6 H+ → AMP + PppGpp | cytosol | - | k141_79_12 or k141_98_158 | -
GDTPR | H2O + PppGpp → 8 H+ + Phosphate + Guanosine 3',5'-bis(diphosphate) | cytosol | - | k141_98_158 | -
PPGPPDPE | H2O + PppGpp → GTP + 7 H+ + Diphosphate | cytosol | - | k141_79_12 | -
Nucleoside diphosphate kinase  ATPIDP | ATP + IDP ⇌ ADP + ITP | cytosol | 2.7.4.6 | k141_107_111 | -
R1PI | 2-Deoxy-D-ribose 1-phosphate + 2 H+ ⇌ 2-deoxy-alpha-D-ribose 1-phosphate | cytosol | - | - | -
RNTR2_2 | Reduced FMN + GTP → DGTP + FMN C17H19N4O9P + H2O | cytosol | - | k141_21_3 | -
DATP:pyruvate O2-phosphotransferase Purine metabolism EC:2.7.1.40 | DADP + H+ + Phosphoenolpyruvate → DATP + Pyruvate | cytosol | 2.7.1.40 | k141_69_22 | -